reductive TCA cycle II in Bifidobacterium adolescentis ATCC 15703
Subsystem of Generated by homology with MetaCyc database (JunGeng/Microbiota-D3), a genome-scale metabolic model of Bifidobacterium adolescentis ATCC 15703. It holds 3 reactions and 3 genes.

1. citrate hydro-lyase;citrate dehydratase;citrate hydro-lyase (cis-aconitate-forming);aconitase;aconitate hydratase;Cytoplasmic aconitate hydratase (ACONITATEDEHYDR-RXN)
   citrate ⇌ cis-aconitate + H2O  (system)
   Genes: acnA [WP_011743408.1]

2. D-threo-isocitrate hydro-lyase (cis-aconitate-forming);aconitate hydratase;aconitase (ACONITATEHYDR-RXN)
   cis-aconitate + H2O ⇌ D-threo-isocitrate  (system)
   Genes: acnA [WP_011743408.1]

3. succinyl-CoA synthetase (ADP-forming);succinate-CoA ligase;Succinyl-CoA ligase;succinyl-CoA ligase (SUCCCOASYN-RXN), EC 6.2.1.5
   ATP + CoA + succinate ⇌ ADP + phosphate + succinyl-CoA  (system)
   Genes: sucC [WP_011743183.1] or sucD [WP_011743184.1]

Genes: acnA, sucC, sucD